Generic genome-scale metabolic model of Homo sapiens (QuantitativeBiology/ai-hackathon-humangem): Dietary fiber binding
Organism: Homo sapiens
12 reactions.

- glycocholate + Beta-Glucans => Beta Glucan-Glycocholate Complex in the extracellular. Binding of Betaglucans with Glycocholate, no gene assigned. PMID 19119839, 19337540, 17251929.
- taurocholate + Beta-Glucans => beta glucan-taurocholic acid complex in the extracellular. Binding of Betaglucans with Taurocholate, no gene assigned. PMID 19119839, 19337540, 17251929.
- taurodeoxycholate + Beta-Glucans => beta glucan-taurodeoxycholic acid complex in the extracellular. Binding of Betaglucans with Taurodeoxycholate, no gene assigned. PMID 19119839, 19337540, 17251929.
- 3alpha,12alpha-dihydroxy-5beta-cholanate + Gums => guar gum-deoxyxholic acid complex in the extracellular. Binding of Guar Gums with Deoxyxholic Acid, no gene assigned. PMID 21611850, 7825524.
- glycocholate + Gums => Guar Gum-Glycocholate Complex in the extracellular. Binding of Guar Gums with Glycocholate, no gene assigned. PMID 21611850, 7825524.
- taurocholate + Gums => guar gum-taurocholic acid complex in the extracellular. Binding of Guar Gums with Taurocholate, no gene assigned. PMID 21611850, 7825524.
- 3alpha,12alpha-dihydroxy-5beta-cholanate + H+ + Pectin => pectin-deoxycholic acid complex in the extracellular. Binding of Pectins with Deoxycholic Acid, no gene assigned. PMID 16925468, 12537466, 9808647.
- glycocholate + H+ + Pectin => Pectin-Glycocholate Complex in the extracellular. Binding of Pectins with Glycocholate, no gene assigned. PMID 16925468, 12537466, 9808647.
- H+ + taurocholate + Pectin => pectin-taurocholic acid complex in the extracellular. Binding of Pectins with Taurocholate, no gene assigned. PMID 16925468, 12537466, 9808647.
- glycocholate + Psyllium => psillium-glycocholic acid complex in the extracellular. Binding of Psyllium with Glycocholate, no gene assigned.
- taurocholate + Psyllium => psyllium-taurocholic acid complex in the extracellular. Binding of Psyllium with Taurocholate, no gene assigned.
- taurodeoxycholate + Psyllium => psyllium-taurodeoxycholic acid complex in the extracellular. Binding of Psyllium with Taurodeoxycholate, no gene assigned.